# Ubiquinone and other terpenoid-quinone biosynthesis - Candidatus Nitrosopumilus sp. SW
KEGG pathway niw00130
Organism: Candidatus Nitrosopumilus sp. SW (Prokaryotes > Archaea > Nitrososphaerota > Nitrosopumilus)
Projected from a reference pathway through KEGG orthologs, so not all of it need apply to this organism.
Class: Metabolism > Metabolism of cofactors and vitamins

[Menaquinone biosynthesis, modified futalosine pathway (module M00931, partly present)]
Step 1: Chorismate => 3-[(1-Carboxyvinyl)oxy]benzoate. Reaction R10666. No gene is listed for this step.
Step 2: 3-[(1-Carboxyvinyl)oxy]benzoate => 6-Amino-6-deoxyfutalosine. S-Adenosyl-L-methionine + 3-[(1-Carboxyvinyl)oxy]benzoate + H2O <=> 6-Amino-6-deoxyfutalosine + L-Methionine + HCO3- (R10667, EC 2.5.1.120). Catalysed by aminodeoxyfutalosine synthase: Nisw_01105.
Step 3: 6-Amino-6-deoxyfutalosine => Dehypoxanthine futalosine. Reaction R10668. No gene is listed for this step.
Step 4: Dehypoxanthine futalosine => Cyclic dehypoxanthine futalosine. Dehypoxanthine futalosine + S-Adenosyl-L-methionine <=> Cyclic dehypoxanthine futalosine + 5'-Deoxyadenosine + L-Methionine (R08588, EC 1.21.98.1). Catalysed by cyclic dehypoxanthinyl futalosine synthase: mqnC (Nisw_02095).
Step 5: Cyclic dehypoxanthine futalosine => 1,4-Dihydroxy-6-naphthoate. Cyclic dehypoxanthine futalosine <=> 1,4-Dihydroxy-6-naphthoate + Glycerone (R08589, EC 4.1.99.29). Catalysed by 5,8-dihydroxy-2-naphthoate synthase: Nisw_01080.

[Further reactions]
2-Methoxy-6-all-trans-polyprenyl-1,4-benzoquinol => 5-Methoxy-2-methyl-3-(all-trans-polyprenyl)benzene-1,4-diol. S-Adenosyl-L-methionine + 2-Methoxy-6-all-trans-polyprenyl-1,4-benzoquinol <=> S-Adenosyl-L-homocysteine + 5-Methoxy-2-methyl-3-(all-trans-polyprenyl)benzene-1,4-diol (R09737, EC 2.1.1.201). Catalysed by demethylmenaquinone methyltransferase / 2-methoxy-6-polyprenyl-1,4-benzoquinol methylase: Nisw_07160.
1,4-Dihydroxy-2-naphthoate + all-trans-Polyprenyl diphosphate => Demethylmenaquinol. all-trans-Polyprenyl diphosphate + 1,4-Dihydroxy-2-naphthoate <=> Demethylmenaquinol + Diphosphate + CO2 (R10757, EC 2.5.1.74). Catalysed by 1,4-dihydroxy-2-naphthoate polyprenyltransferase: Nisw_08950.
Demethylmenaquinol => Menaquinol. Demethylmenaquinol + S-Adenosyl-L-methionine <=> Menaquinol + S-Adenosyl-L-homocysteine (R09736, EC 2.1.1.163). Catalysed by demethylmenaquinone methyltransferase / 2-methoxy-6-polyprenyl-1,4-benzoquinol methylase: Nisw_07160.
4-Hydroxy-3-polyprenylbenzoate => 2-Polyprenylphenol. 2-Polyprenylphenol + CO2 <=> 4-Hydroxy-3-polyprenylbenzoate (R04985, EC 4.1.1.98). Catalysed by 4-hydroxy-3-polyprenylbenzoate decarboxylase: Nisw_02090; flavin prenyltransferase: Nisw_00915.
2-Polyprenyl-6-methoxy-1,4-benzoquinone + S-Adenosyl-L-methionine <=> 2-Polyprenyl-3-methyl-6-methoxy-1,4-benzoquinone + S-Adenosyl-L-homocysteine (R08774). Catalysed by demethylmenaquinone methyltransferase / 2-methoxy-6-polyprenyl-1,4-benzoquinol methylase: Nisw_07160.
